AGORA2 Lachnoclostridium nov ERR1204062: Cell wall biosynthesis
Organism: Lachnoclostridium nov ERR1204062
30 reactions and 19 genes.
Reactions are grouped by the subsystem they have in other AGORA2 strains.

1. CDP-glycerol polyglycerophosphate glycerophosphotransferase (CDPGLYCGPT)
   N-Acetyl-beta-D-mannosaminyl-1,4-N-acetyl-D- glucosaminyldiphosphoundecaprenol + 45 CDPglycerol <-> 45 CMP + 45 H+ + Prenol-45n teichoic acid  (cytoplasm)

2. D-alanine-polyphosphoribitol ligase (ALAPGPL)
   45 D-alanine + 45 ATP + Prenol-45n teichoic acid -> 45 AMP + 45 H2O + 45 Diphosphate + Prenol-45n teichoic acid-alanine substituted  (cytoplasm)

3. Teichoic acid D-alanine substituted export (TECAAE)
   Peptidoglycan polymer (n-1 subunits) + Prenol-45n teichoic acid-alanine substituted <-> glycerol teichoic acid (n=45), linked, D-ala substituted + Undecaprenyl phosphate  (cytoplasm)
   Genes: ERR1204062.contigs.RAST.CDS.2808 and ERR1204062.contigs.RAST.CDS.2807

4. UDP-N-acetylglucosamine:undecaprenylphosphate N-acetylglucosamine -1-phosphate transferase (ACGAMT), EC 2.7.8.33
   UDP-N-acetyl-alpha-D-glucosamine(2-) + Undecaprenyl phosphate -> UMP + Undecaprenyl diphospho N-acetyl-glucosamine  (cytoplasm)

5. Minor teichoic acid synthesis (n=30) (TECA4S)
   H2O + 30 UDP-N-acetyl-D-galactosamine(2-) + 30 UDPglucose <-> minor teichoic acid (acetylgalactosamine glucose phosphate, n=30) + 30 UDP + 30 UMP  (cytoplasm)

6. teichuronic acid n=45 unlinked GalNAc-GlcA repeated (TEICH45)
   45 UDP-N-acetyl-D-galactosamine(2-) + 45 UDP-D-glucuronate <-> 45 H+ + teichuronic acid (GlcA + GalNac, 45 repeating unit) + 45 UDP + 45 UMP  (cytoplasm)
   Genes: unknown genes and ERR1204062.contigs.RAST.CDS.299 and unknown genes

7. phospho-N-acetylmuramoyl-pentapeptide-transferase (gamma-glutamate) (PAPPT2), EC 2.7.8.13
   UDP-N-acetylmuramoyl-L-alanyl-gamma-D-glutamyl-L-lysyl-D-alanyl-D-alanine + Undecaprenyl phosphate -> Undecaprenyl-diphospho-N-acetylmuramoyl-L-alanyl-gamma-D-glutamyl-L-lysyl-D-alanyl-D-alanine + UMP  (cytoplasm)
   Genes: ERR1204062.contigs.RAST.CDS.3053

8. UDP-N-acetylglucosamine-N-acetylmuramyl-(pentapeptide)pyrophosphoryl-undecaprenol N-acetylglucosamine transferase (UAGPT2), EC 2.4.1.227
   Undecaprenyl-diphospho-N-acetylmuramoyl-L-alanyl-gamma-D-glutamyl-L-lysyl-D-alanyl-D-alanine + UDP-N-acetyl-alpha-D-glucosamine(2-) -> H+ + Undecaprenyl-diphospho-N-acetylmuramoyl-(N-acetylglucosamine)-L-alanyl-gamma-D-glutamyl-L-lysyl-D-alanyl-D-alanine + UDP  (cytoplasm)
   Genes: ERR1204062.contigs.RAST.CDS.1121

9. glutamine synthetase (uaaGgla) (GLNSP2), EC 6.3.1.2
   ATP + Ammonium + Undecaprenyl-diphospho-N-acetylmuramoyl-(N-acetylglucosamine)-L-alanyl-gamma-D-glutamyl-L-lysyl-D-alanyl-D-alanine -> ADP + H+ + phosphate + Undecaprenyl-diphospho-N-acetylmuramoyl-(N-acetylglucosamine)-L-alanyl-D-isoglutaminyl-L-lysyl-D-alanyl-D-alanine  (cytoplasm)
   Genes: ERR1204062.contigs.RAST.CDS.1210

10. phospho-N-acetylmuramoyl-pentapeptide-transferase (meso-2,6-diaminopimelate) (PAPPT3), EC 2.7.8.13
   Undecaprenyl phosphate + UDP-N-acetylmuramoyl-L-alanyl-D-glutamyl-meso-2,6-diaminopimeloyl-D-alanyl-D-alanine -> Undecaprenyl-diphospho-N-acetylmuramoyl-L-alanyl-D-glutamyl-meso-2,6-diaminopimeloyl-D-alanyl-D-alanine + UMP  (cytoplasm)
   Genes: ERR1204062.contigs.RAST.CDS.3053

11. UDP-N-acetylglucosamine-N-acetylmuramyl-(pentapeptide)pyrophosphoryl-undecaprenol N-acetylglucosamine transferase (UAGPT3), EC 2.4.1.227
   UDP-N-acetyl-alpha-D-glucosamine(2-) + Undecaprenyl-diphospho-N-acetylmuramoyl-L-alanyl-D-glutamyl-meso-2,6-diaminopimeloyl-D-alanyl-D-alanine -> H+ + Undecaprenyl-diphospho-N-acetylmuramoyl-(N-acetylglucosamine)-L-ala-D-glu-meso-2,6-diaminopimeloyl-D-ala-D-ala + UDP  (cytoplasm)
   Genes: ERR1204062.contigs.RAST.CDS.1121

12. glutamine synthetase (uaagmda) (GLNSP3), EC 6.3.1.2
   ATP + Ammonium + Undecaprenyl-diphospho-N-acetylmuramoyl-(N-acetylglucosamine)-L-ala-D-glu-meso-2,6-diaminopimeloyl-D-ala-D-ala -> ADP + H+ + phosphate + Undecaprenyl-diphospho-N-acetylmuramoyl-(N-acetylglucosamine)-L-alanyl-D-glutaminyl-meso-2,6-diaminopimeloyl-D-alanyl-D-alanine  (cytoplasm)
   Genes: ERR1204062.contigs.RAST.CDS.1210

13. Peptidoglycan subunit synthesis (PEPGLY)
   Peptidoglycan polymer (n-1 subunits) + H+ + Undecaprenyl-diphospho-N-acetylmuramoyl-(N-acetylglucosamine)-L-ala-D-glu-meso-2,6-diaminopimeloyl-D-ala-D-ala -> Peptidoglycan polymer (n subunits) + CO2 + Undecaprenyl diphosphate  (cytoplasm)
   Genes: ERR1204062.contigs.RAST.CDS.3079

14. undecaprenyl-diphosphatase (UDCPDP), EC 3.6.1.27
   H2O + Undecaprenyl diphosphate -> H+ + phosphate + Undecaprenyl phosphate  (cytoplasm)
   Genes: ERR1204062.contigs.RAST.CDS.2793

15. Teichoic acid glucose substituted export (TECAGE)
   Peptidoglycan polymer (n-1 subunits) + Prenol-45n teichoic acid-glucose substituted <-> glycerol teichoic acid (n=45), linked, glucose substituted + Undecaprenyl phosphate  (cytoplasm)
   Genes: ERR1204062.contigs.RAST.CDS.2807 and ERR1204062.contigs.RAST.CDS.2808

16. Teichoic acid unsubstituted export (TECAUE)
   Peptidoglycan polymer (n-1 subunits) + Prenol-45n teichoic acid <-> glycerol teichoic acid (n=45), linked, unsubstituted + Undecaprenyl phosphate  (cytoplasm)
   Genes: ERR1204062.contigs.RAST.CDS.2808 and ERR1204062.contigs.RAST.CDS.2807

17. Polyglycerol-phosphate alpha-glucosyltransferase (PGPGT)
   Prenol-45n teichoic acid + 45 UDPglucose <-> 45 H+ + Prenol-45n teichoic acid-glucose substituted + 45 UDP  (cytoplasm)

18. glucosamine-1-phosphate N-acetyltransferase (G1PACT), EC 2.3.1.157
   Acetyl-CoA + D-Glucosamine 1-phosphate -> N-Acetyl-D-glucosamine 1-phosphate + CoA + H+  (cytoplasm)
   Genes: ERR1204062.contigs.RAST.CDS.3246 and unknown gene

19. glutamine synthetase (uaaAgld) (GLNSP1), EC 6.3.1.2
   ATP + Ammonium + Undecaprenyl-diphospho-N-acetylmuramoyl-(N-acetylglucosamine)-L-alanyl-D-glutamyl-L-lysyl-D-alanyl-D-alanine -> ADP + H+ + phosphate + Undecaprenyl-diphospho-N-acetylmuramoyl-(N-acetylglucosamine)-L-alanyl-D-glutaminyl-L-lysyl-D-alanyl-D-alanine  (cytoplasm)
   Genes: ERR1204062.contigs.RAST.CDS.1210

20. Hexadecanoyl(palmitoyl)-glycerol-3-phosphate O-acyltransferase (HDG3PACT)
   Glycerol 3-phosphate + fa6coa,Iso-C16:0 CoA Isohexadecanoyl-CoA <-> 1-hexadecanoyl-sn-glycerol 3-phosphate + CoA  (cytoplasm)
   Genes: ERR1204062.contigs.RAST.CDS.1903 and ERR1204062.contigs.RAST.CDS.2728

21. phosphoglucosamine mutase (PGAMT), EC 5.4.2.10
   D-Glucosamine 1-phosphate <-> D-Glucosamine 6-phosphate  (cytoplasm)
   Genes: ERR1204062.contigs.RAST.CDS.2465 or ERR1204062.contigs.RAST.CDS.792

22. Stearoyl-glycerol-3-phosphate O-acyltransferase (SGAT)
   Glycerol 3-phosphate + Stearoyl-CoA (n-C18:0CoA) -> 1-octadecanoyl-sn-glycerol 3-phosphate + CoA  (cytoplasm)
   Genes: ERR1204062.contigs.RAST.CDS.2728 and ERR1204062.contigs.RAST.CDS.1903

23. Tetradecanoyl-CoA(myristoyl)-glycerol-3-phosphate O-acyltransferase (TDG3PACT)
   Glycerol 3-phosphate + Tetradecanoyl-CoA (n-C14:0CoA) <-> 1-tetradecanoyl-sn-glycerol 3-phosphate + CoA  (cytoplasm)
   Genes: ERR1204062.contigs.RAST.CDS.2728 and ERR1204062.contigs.RAST.CDS.1903

24. DTDP-4-Dehydrorhamnose 3, 5-Epimerase (TDPDRE), EC 5.1.3.13
   dTDP-4-dehydro-6-deoxy-alpha-D-glucose(2-) -> dTDP-4-dehydro-6-deoxy-L-mannose(2-)  (cytoplasm)
   Genes: ERR1204062.contigs.RAST.CDS.2806

25. UDP-N-acetylenolpyruvoylglucosamine reductase (UAPGR), EC 1.1.1.158
   H+ + NADPH + UDP-N-acetyl-3-O-(1-carboxyvinyl)-D-glucosamine -> NADP+ + UDP-N-acetylmuramate  (cytoplasm)
   Genes: ERR1204062.contigs.RAST.CDS.1468

26. UDP-N-acetylmuramoyl-L-alanine synthetase (UAMAS), EC 6.3.2.8
   L-alanine + ATP + UDP-N-acetylmuramate -> ADP + H+ + phosphate + UDP-N-acetylmuramoyl-L-alanine  (cytoplasm)
   Genes: ERR1204062.contigs.RAST.CDS.1994

27. UDP-N-acetylmuramoyl-L-alanyl-D-glutamate synthetase (UAMAGS), EC 6.3.2.9
   ATP + D-Glutamate + UDP-N-acetylmuramoyl-L-alanine -> ADP + H+ + phosphate + UDP-N-acetylmuramoyl-L-alanyl-D-glutamate  (cytoplasm)
   Genes: ERR1204062.contigs.RAST.CDS.3052

28. UDP-N-acetylmuramoyl-L-alanyl-D-glutamyl-meso-2,6-diaminopimelate synthetase (UAAGDS), EC 6.3.2.13
   meso-2,6-Diaminoheptanedioate + ATP + UDP-N-acetylmuramoyl-L-alanyl-D-glutamate -> ADP + H+ + phosphate + UDP-N-acetylmuramoyl-L-alanyl-D-gamma-glutamyl-meso-2,6-diaminopimelate  (cytoplasm)
   Genes: ERR1204062.contigs.RAST.CDS.3143

29. UDP-N-acetylmuramoyl-L-alanyl-D-glutamyl-meso-2,6-diaminopimeloyl-D-alanyl-D-alanine synthetase (UGMDDS), EC 6.3.2.15
   D-Alanyl-D-alanine + ATP + UDP-N-acetylmuramoyl-L-alanyl-D-gamma-glutamyl-meso-2,6-diaminopimelate -> ADP + H+ + phosphate + UDP-N-acetylmuramoyl-L-alanyl-D-glutamyl-meso-2,6-diaminopimeloyl-D-alanyl-D-alanine  (cytoplasm)

30. Undecaprenyl diphosphate synthase (UDCPDPS), EC 2.5.1.31
   Farnesyl diphosphate + 8 Isopentenyl diphosphate -> 8 Diphosphate + Undecaprenyl diphosphate  (cytoplasm)
   Genes: ERR1204062.contigs.RAST.CDS.2548

Genes: ERR1204062.contigs.RAST.CDS.3246, ERR1204062.contigs.RAST.CDS.1210, ERR1204062.contigs.RAST.CDS.1903, ERR1204062.contigs.RAST.CDS.2728, ERR1204062.contigs.RAST.CDS.3053, ERR1204062.contigs.RAST.CDS.3079, ERR1204062.contigs.RAST.CDS.2465, ERR1204062.contigs.RAST.CDS.792, ERR1204062.contigs.RAST.CDS.2806, ERR1204062.contigs.RAST.CDS.2808, ERR1204062.contigs.RAST.CDS.2807, ERR1204062.contigs.RAST.CDS.299, ERR1204062.contigs.RAST.CDS.3143, ERR1204062.contigs.RAST.CDS.1121, ERR1204062.contigs.RAST.CDS.3052, ERR1204062.contigs.RAST.CDS.1994, ERR1204062.contigs.RAST.CDS.1468, ERR1204062.contigs.RAST.CDS.2793, ERR1204062.contigs.RAST.CDS.2548